One subsystem of 657317.3 (emmamglass/PATHGENN), a genome-scale metabolic model of Agathobacter rectalis M104/1: 35 reactions and 14 genes.
The model file names no subsystems; reactions are grouped by the subsystem or pathway that their identifiers have in BiGG, VMH, KEGG or MetaCyc, so a group may be only a fragment of its pathway.
The model names genes by KEGG entries, such as bsa:Bacsa_3386. These are probably homologs, not this organism's own genes.

reaction | equation | compartment | EC | gene rule | PMID
Fatty-Acid Synthase | (R)-3-Hydroxyoctanoyl-[acyl-carrier protein] <-> (2E)-Octenoyl-[acp] + H2O | cytosol | 2.3.1.85, 2.3.1.86, 4.2.1.58 | bsa:Bacsa_3386 or ert:EUR_06170 | -
Trans Oct-2-Enoyl-[Acp] Reductase | NAD + Octanoyl-ACP <-> NADH + H+ + (2E)-Octenoyl-[acp] | cytosol | 1.3.1.9, 2.3.1.86 | ere:EUBREC_3147 or llf:BCR17_02615 | -
Fatty-Acid Synthase | D-3-Hydroxyhexanoyl-[acp] <-> (2E)-Hexenoyl-[acp] + H2O | cytosol | 2.3.1.85, 2.3.1.86, 4.2.1.58 | bsa:Bacsa_3386 or ert:EUR_06170 | -
Trans Hex-2-Enoyl-[Acp]-Reductase | NAD + Hexanoyl-ACP <-> NADH + H+ + (2E)-Hexenoyl-[acp] | cytosol | 1.3.1.9, 2.3.1.86 | ere:EUBREC_3147 or llf:BCR17_02615 | -
Fatty-Acid Synthase | (R)-3-Hydroxydecanoyl-[acyl-carrier protein] <-> (2E)-Decenoyl-[acp] + H2O + H+ | cytosol | 2.3.1.85, 2.3.1.86, 4.2.1.58 | bsa:Bacsa_3386 or ert:EUR_06170 | -
2enoyl-acp reductase (c10:0) | NAD + Decanoyl-ACP <-> NADH + 2 H+ + (2E)-Decenoyl-[acp] | cytosol | 1.3.1.9, 2.3.1.86 | ere:EUBREC_3147 or llf:BCR17_02615 | -
Crotonoyl-[Acyl-Carrier-Protein] Hydratase | (R)-3-Hydroxybutanoyl-[acyl-carrier protein] <-> But-2-enoyl-[acyl-carrier protein] + H2O | cytosol | 4.2.1.58 | bsa:Bacsa_3386 or ert:EUR_06170 | -
2enoyl-acp reductase (c4:0) | NAD + Butyryl-ACP <-> NADH + 2 H+ + But-2-enoyl-[acyl-carrier protein] | cytosol | 1.3.1.9, 2.3.1.86 | ere:EUBREC_3147 or llf:BCR17_02615 | -
Fatty-Acid Synthase | D-3-Hydroxydodecanoyl-[acp] <-> (2E)-Dodecenoyl-[acp] + H2O | cytosol | 2.3.1.85, 2.3.1.86, 4.2.1.58 | bsa:Bacsa_3386 or ert:EUR_06170 | -
Trans Dodec-2-Enoyl-[Acp] Reductase | NAD + Dodecanoyl-ACP <-> NADH + 2 H+ + (2E)-Dodecenoyl-[acp] | cytosol | 1.3.1.9, 2.3.1.86 | ere:EUBREC_3147 or llf:BCR17_02615 | -
Fatty-Acid Synthase | HMA <-> (2E)-Tetradecenoyl-[acp] + H2O | cytosol | 2.3.1.85, 2.3.1.86, 4.2.1.59 | bsa:Bacsa_3386 or ert:EUR_06170 | -
C-acyltransferase(decarboxylating, oxoacyl- and enoyl-reducing) | NAD + Myristoyl-ACP <-> NADH + 2 H+ + (2E)-Tetradecenoyl-[acp] | cytosol | 1.3.1.9, 2.3.1.86 | ere:EUBREC_3147 or llf:BCR17_02615 | -
Fatty-Acid Synthase | R-3-hydroxypalmitoyl-acyl-carrierprotein- + 2 H+ <-> (2E)-Hexadecenoyl-[acp] + H2O | cytosol | 2.3.1.85, 2.3.1.86, 4.2.1.61 | bsa:Bacsa_3386 or ert:EUR_06170 | -
2enoyl-acp reductase (c16:0) | NAD + hexadecanoyl-acp <-> NADH + H+ + (2E)-Hexadecenoyl-[acp] | cytosol | 1.3.1.9, 2.3.1.86 | ere:EUBREC_3147 or llf:BCR17_02615 | -
(3R)-3-Hydroxypalmitoyl-[acyl-carrier-protein]:NADP+ oxidoreductase | NADP + 2 H+ + R-3-hydroxypalmitoyl-acyl-carrierprotein- <-> 3-oxohexadecanoyl-acp + NADPH | cytosol | 1.1.1.100, 2.3.1.85, 2.3.1.86 | bmq:BMQ_1269 or rum:CK1_08630 or ere:EUBREC_3145 or era:ERE_11560 | -
3-oxoacyl-[acyl-carrier-protein] synthase | Myristoyl-ACP + Malonyl-acyl-carrierprotein- <-> CO2 + 3-oxohexadecanoyl-acp + ACP | cytosol | 2.3.1.179, 2.3.1.180, 2.3.1.41 | ert:EUR_06160 | -
3-oxo-hexanoyl-[acyl-carrier protein] synthase | Butyryl-ACP + Malonyl-acyl-carrierprotein- <-> CO2 + 3-Oxohexanoyl-[acp] + ACP | cytosol | 2.3.1.179, 2.3.1.180, 2.3.1.41 | ert:EUR_06160 | -
3-Hydroxyhexanoyl-[Acyl-Carrier Protein] Reductase | NADP + D-3-Hydroxyhexanoyl-[acp] <-> 3-Oxohexanoyl-[acp] + NADPH | cytosol | 1.1.1.100, 2.3.1.85, 2.3.1.86 | bmq:BMQ_1269 or rum:CK1_08630 or ere:EUBREC_3145 or era:ERE_11560 | -
3-oxo-decanoyl-[acyl-carrier protein] synthase | Octanoyl-ACP + Malonyl-acyl-carrierprotein- <-> CO2 + 3-oxodecanoyl-acp + ACP | cytosol | 2.3.1.179, 2.3.1.180, 2.3.1.41 | ert:EUR_06160 | -
(3R)-3-Hydroxydecanoyl-[acyl-carrier-protein]:NADP+ oxidoreductase | NADP + (R)-3-Hydroxydecanoyl-[acyl-carrier protein] <-> 3-oxodecanoyl-acp + NADPH + H+ | cytosol | 1.1.1.100, 2.3.1.85, 2.3.1.86 | bmq:BMQ_1269 or rum:CK1_08630 or ere:EUBREC_3145 or era:ERE_11560 | -
Beta-Ketoacyl-Acp Synthetase | Dodecanoyl-ACP + Malonyl-acyl-carrierprotein- <-> CO2 + 3-oxotetradecanoyl-acp + ACP | cytosol | 2.3.1.179, 2.3.1.180, 2.3.1.41 | ert:EUR_06160 | -
3-Oxo-Meristoyl-[Acyl-Carrier Protein] Reductase | NADP + HMA <-> 3-oxotetradecanoyl-acp + NADPH | cytosol | 1.1.1.100, 2.3.1.85, 2.3.1.86 | bmq:BMQ_1269 or rum:CK1_08630 or ere:EUBREC_3145 or era:ERE_11560 | -
3-oxo-octanoyl-[acyl-carrier protein] synthase | Hexanoyl-ACP + H+ + Malonyl-acyl-carrierprotein- <-> CO2 + 3-oxooctanoyl-acp + ACP | cytosol | 2.3.1.179, 2.3.1.180, 2.3.1.41 | ert:EUR_06160 | -
(3R)-3-Hydroxyoctanoyl-[acyl-carrier-protein]:NADP+ oxidoreductase | NADP + (R)-3-Hydroxyoctanoyl-[acyl-carrier protein] <-> 3-oxooctanoyl-acp + NADPH + H+ | cytosol | 1.1.1.100, 2.3.1.85, 2.3.1.86 | bmq:BMQ_1269 or rum:CK1_08630 or ere:EUBREC_3145 or era:ERE_11560 | -
Acetoacetyl-[Acyl-Carrier Protein] Synthase | Acetyl-ACP + Malonyl-acyl-carrierprotein- <-> CO2 + Acetoacetyl-ACP + ACP | cytosol | 2.3.1.179, 2.3.1.180, 2.3.1.41 | ert:EUR_06160 | -
(3R)-3-Hydroxybutanoyl-[acyl-carrier protein]:NADP+ oxidoreductase | NADP + (R)-3-Hydroxybutanoyl-[acyl-carrier protein] <-> Acetoacetyl-ACP + NADPH | cytosol | 1.1.1.100, 2.3.1.85, 2.3.1.86 | bmq:BMQ_1269 or rum:CK1_08630 or ere:EUBREC_3145 or era:ERE_11560 | -
3-oxo-dodecanoyl-[acyl-carrier protein] synthase | Decanoyl-ACP + Malonyl-acyl-carrierprotein- <-> CO2 + 3-oxododecanoyl-acp + ACP | cytosol | 2.3.1.179, 2.3.1.180, 2.3.1.41 | ert:EUR_06160 | -
3-Oxo-Dodecanoyl-[Acyl-Carrier Protein] Reductase | NADP + D-3-Hydroxydodecanoyl-[acp] <-> 3-oxododecanoyl-acp + NADPH | cytosol | 1.1.1.100, 2.3.1.85, 2.3.1.86 | bmq:BMQ_1269 or rum:CK1_08630 or ere:EUBREC_3145 or era:ERE_11560 | -
3-Oxoacyl-[Acyl-Carrier-Protein] Synthase Homolog | hexadecanoyl-acp + H+ + Malonyl-acyl-carrierprotein- <-> 3-Oxostearoyl-[acp] + CO2 + ACP | cytosol | 2.3.1.-, 2.3.1.179, 2.3.1.41 | ert:EUR_06160 | -
Fatty-Acyl-Acp Hydrolase (N-C8:0) | H2O + Octanoyl-ACP <-> octanoate + H+ + ACP | cytosol | 3.1.2.-, 3.1.2.14 | era:ERE_22810 | -
Fatty-Acyl-Acp Hydrolase (N-C10:0) | H2O + Decanoyl-ACP <-> Decanoate + H+ + ACP | cytosol | 3.1.2.-, 3.1.2.14 | era:ERE_22810 | -
3.1.2.21-RXN | H2O + Dodecanoyl-ACP <-> ddca + H+ + ACP | cytosol | 3.1.2.14, 3.1.2.21 | era:ERE_22810 | -
FabD | H+ + Malonyl-CoA + ACP <-> CoA + Malonyl-acyl-carrierprotein- | cytosol | 2.3.1.39, 2.3.1.85, 2.3.1.86 | era:ERE_13360 | -
ACCOACr | H2CO3 + ATP + Acetyl-CoA -> ADP + Phosphate + H+ + Malonyl-CoA | cytosol | 6.4.1.2 | lfr:LC40_0226 | -
Acyl-Coenzyme A Ligase | ATP + CoA + Palmitate -> PPi + AMP + H+ + Palmitoyl-CoA | cytosol | 6.2.1.3 | bgm:CAL15_20670 or era:ERE_20870 | -

Subsystem: Fatty acid biosynthesis